A KEGG organism pathway
Organism: Kazachstania africana (Eukaryotes > Fungi > Ascomycetes > Saccharomycetes) (part 4 of 8)
Genes are placed on KEGG's reference pathway by orthology. The organism may not use every step.

## Reaction sequence 45
1) Triacylglycerol <=> 1,2-Diacyl-sn-glycerol. Triacylglycerol + H2O <=> 1,2-Diacyl-sn-glycerol + Fatty acid (R02250, EC 3.1.1.3). Catalysed by triacylglycerol lipase: KAFR0I01710 (KAFR_0I01710); TAG lipase / steryl ester hydrolase / phospholipase A2 / LPA acyltransferase: KAFR0D02330 (KAFR_0D02330), KAFR0H00280 (KAFR_0H00280); TAG lipase / lysophosphatidylethanolamine acyltransferase: KAFR0I02710 (KAFR_0I02710); lipase ATG15: KAFR0F02810 (KAFR_0F02810).
2) 1,2-Diacyl-sn-glycerol <=> 1-Acylglycerol. 1,2-Diacyl-sn-glycerol + H2O <=> 1-Acylglycerol + Fatty acid (R02687, EC 3.1.1.3). Catalysed by triacylglycerol lipase: KAFR0I01710; TAG lipase / steryl ester hydrolase / phospholipase A2 / LPA acyltransferase: KAFR0D02330, KAFR0H00280; TAG lipase / lysophosphatidylethanolamine acyltransferase: KAFR0I02710; lipase ATG15: KAFR0F02810.
3) 1-Acylglycerol <=> Glycerol. 1-Acylglycerol + H2O <=> Glycerol + Fatty acid (R01351, EC 3.1.1.23). Catalysed by acylglycerol lipase: KAFR0D03260 (KAFR_0D03260); acylglycerol lipase: KAFR0B03200 (KAFR_0B03200).

## Reaction sequence 46
1) alpha-D-Glucose <=> alpha-D-Glucose 6-phosphate. Reaction R01786 (KAFR0D00310, KAFR0E04210, KAFR0G01260, KAFR0J00110, KAFR0J02970), as in step 1 of reaction sequence 10.
2) alpha-D-Glucose 6-phosphate <=> D-Glucose 1-phosphate. D-Glucose 1-phosphate <=> alpha-D-Glucose 6-phosphate (R00959, EC 5.4.2.2). Catalysed by phosphoglucomutase: KAFR0B03920 (KAFR_0B03920), KAFR0D03010 (KAFR_0D03010).
3) D-Glucose 1-phosphate <=> UDP-glucose. UTP + D-Glucose 1-phosphate <=> Diphosphate + UDP-glucose (R00289, EC 2.7.7.9). Catalysed by UTP--glucose-1-phosphate uridylyltransferase: KAFR0A02010 (KAFR_0A02010).

## Reaction sequence 47
1) Choline <=> Choline phosphate. ATP + Choline <=> ADP + Choline phosphate (R01021, EC 2.7.1.32). Catalysed by choline kinase: KAFR0B05750 (KAFR_0B05750), KAFR0H02220 (KAFR_0H02220).
2) Choline phosphate <=> CDP-choline. CTP + Choline phosphate <=> Diphosphate + CDP-choline (R01890, EC 2.7.7.15). Catalysed by choline-phosphate cytidylyltransferase: KAFR0E01940 (KAFR_0E01940).
3) CDP-choline <=> Phosphatidylcholine. CDP-choline + 1,2-Diacyl-sn-glycerol <=> CMP + Phosphatidylcholine (R01321, EC 2.7.8.2). Catalysed by diacylglycerol cholinephosphotransferase: KAFR0J02190 (KAFR_0J02190).

## Reaction sequence 48
1) Phosphatidylethanolamine <=> Phosphatidyl-N-methylethanolamine. S-Adenosyl-L-methionine + Phosphatidylethanolamine <=> S-Adenosyl-L-homocysteine + Phosphatidyl-N-methylethanolamine (R02056, EC 2.1.1.17). Catalysed by phosphatidylethanolamine/phosphatidyl-N-methylethanolamine N-methyltransferase: KAFR0K02560 (KAFR_0K02560); phosphatidylethanolamine N-methyltransferase: KAFR0I01250 (KAFR_0I01250).
2) Phosphatidyl-N-methylethanolamine <=> Phosphatidyl-N-dimethylethanolamine. S-Adenosyl-L-methionine + Phosphatidyl-N-methylethanolamine <=> S-Adenosyl-L-homocysteine + Phosphatidyl-N-dimethylethanolamine (R03424, EC 2.1.1.71). Catalysed by phosphatidylethanolamine/phosphatidyl-N-methylethanolamine N-methyltransferase: KAFR0K02560.
3) Phosphatidyl-N-dimethylethanolamine <=> Phosphatidylcholine. S-Adenosyl-L-methionine + Phosphatidyl-N-dimethylethanolamine <=> S-Adenosyl-L-homocysteine + Phosphatidylcholine (R01320, EC 2.1.1.71). Catalysed by phosphatidylethanolamine/phosphatidyl-N-methylethanolamine N-methyltransferase: KAFR0K02560.

## Reaction sequence 49
1) Phosphatidate <=> CDP-diacylglycerol. CTP + Phosphatidate <=> Diphosphate + CDP-diacylglycerol (R01799, EC 2.7.7.41). Catalysed by phosphatidate cytidylyltransferase: KAFR0E01050 (KAFR_0E01050).
2) CDP-diacylglycerol <=> Phosphatidylserine. CDP-diacylglycerol + L-Serine <=> CMP + Phosphatidylserine (R01800, EC 2.7.8.8). Catalysed by CDP-diacylglycerol---serine O-phosphatidyltransferase: KAFR0F04100 (KAFR_0F04100).
3) Phosphatidylserine <=> Phosphatidylethanolamine. Phosphatidylserine <=> Phosphatidylethanolamine + CO2 (R02055, EC 4.1.1.65). Catalysed by phosphatidylserine decarboxylase: KAFR0A07460 (KAFR_0A07460), KAFR0K00950 (KAFR_0K00950).

## Reaction sequence 50
1) Carbamoyl phosphate + L-Ornithine <=> L-Citrulline. Carbamoyl phosphate + L-Ornithine <=> Orthophosphate + L-Citrulline (R01398, EC 2.1.3.3). Catalysed by ornithine carbamoyltransferase: KAFR0A01490 (KAFR_0A01490).
2) L-Citrulline + L-Aspartate <=> N-(L-Arginino)succinate. ATP + L-Citrulline + L-Aspartate <=> AMP + Diphosphate + N-(L-Arginino)succinate (R01954, EC 6.3.4.5). Catalysed by argininosuccinate synthase: KAFR0C00990 (KAFR_0C00990).
3) N-(L-Arginino)succinate <=> L-Arginine + Fumarate. N-(L-Arginino)succinate <=> Fumarate + L-Arginine (R01086, EC 4.3.2.1). Catalysed by argininosuccinate lyase: KAFR0A00950 (KAFR_0A00950).

## Reaction sequence 51 (genes listed for only part of it)
1) D-Glucose 1-phosphate <=> UDP-glucose. Reaction R00289 (KAFR0A02010), as in step 3 of reaction sequence 46.
2) UDP-glucose <=> Amylose. UDP-glucose + Amylose <=> UDP + Amylose (R00292, EC 2.4.1.11). Catalysed by glycogen synthase: KAFR0C04470 (KAFR_0C04470), KAFR0I02020 (KAFR_0I02020); glycogenin: KAFR0G00660 (KAFR_0G00660).
3) From the substrate of step 1: D-Glucose 1-phosphate <=> ADP-glucose. Reaction R00948. No gene is listed for this step.
4) ADP-glucose <=> Amylose. Reaction R02421. No gene is listed for this step.
5) Amylose <=> Starch (R02110, EC 2.4.1.18). Catalysed by 1,4-alpha-glucan branching enzyme: KAFR0H02980 (KAFR_0H02980).

## Reaction sequence 52
1) D-Mannose <=> D-Mannose 6-phosphate. ATP + D-Mannose <=> ADP + D-Mannose 6-phosphate (R01326, EC 2.7.1.1). Catalysed by hexokinase: KAFR0D00310, KAFR0E04210, KAFR0G01260, KAFR0J00110, KAFR0J02970.
2) D-Mannose 6-phosphate <=> D-Mannose 1-phosphate (R01818, EC 5.4.2.8). Catalysed by phosphomannomutase: KAFR0C03640 (KAFR_0C03640).
3) D-Mannose 1-phosphate <=> GDP-mannose. GTP + D-Mannose 1-phosphate <=> Diphosphate + GDP-mannose (R00885, EC 2.7.7.13). Catalysed by mannose-1-phosphate guanylyltransferase: KAFR0G03160 (KAFR_0G03160).

## Reaction sequence 53
1) L-Arginine <=> L-Ornithine. L-Arginine + H2O <=> L-Ornithine + Urea (R00551, EC 3.5.3.1). Catalysed by arginase: KAFR0E00640 (KAFR_0E00640).
2) L-Ornithine <=> Putrescine. L-Ornithine <=> Putrescine + CO2 (R00670, EC 4.1.1.17). Catalysed by ornithine decarboxylase: KAFR0G03370 (KAFR_0G03370).

## Reaction sequence 54
1) L-Serine + L-Homocysteine <=> L-Cystathionine. L-Serine + L-Homocysteine <=> L-Cystathionine + H2O (R01290, EC 4.2.1.22). Catalysed by cystathionine beta-synthase: KAFR0I01230 (KAFR_0I01230).
2) L-Cystathionine <=> L-Cysteine. L-Cystathionine + H2O <=> L-Cysteine + Ammonia + 2-Oxobutanoate (R01001, EC 4.4.1.1). Catalysed by cystathionine gamma-lyase: KAFR0K00760 (KAFR_0K00760).

## Reaction sequence 55
1) Sphingosine <=> Sphingosine 1-phosphate. Sphingosine + ATP <=> Sphingosine 1-phosphate + ADP (R01926, EC 2.7.1.91). Catalysed by sphingosine kinase: KAFR0A05250 (KAFR_0A05250), KAFR0G02620 (KAFR_0G02620).
2) Sphingosine 1-phosphate <=> Ethanolamine phosphate. Sphingosine 1-phosphate <=> Ethanolamine phosphate + Hexadecenal (R06516, EC 4.1.2.27). Catalysed by sphinganine-1-phosphate aldolase: KAFR0E01380 (KAFR_0E01380).

## Reaction sequence 56
1) Starch <=> D-Glucose 1-phosphate. Starch + Orthophosphate <=> Amylose + D-Glucose 1-phosphate (R02111, EC 2.4.1.1). Catalysed by glycogen phosphorylase: KAFR0I02450 (KAFR_0I02450); glycogen debranching enzyme: KAFR0B00300 (KAFR_0B00300).
2) D-Glucose 1-phosphate <=> D-Glucose 6-phosphate (R08639, EC 5.4.2.2). Catalysed by phosphoglucomutase: KAFR0B03920, KAFR0D03010.

## Reaction sequence 57
1) Octanoyl-[acp] <=> [Glycine cleavage system H]-N6-octanoyl-L-lysine. Octanoyl-[acp] + Glycine cleavage system H <=> [Glycine cleavage system H]-N6-octanoyl-L-lysine + Acyl-carrier protein (R12428, EC 2.3.1.181). Catalysed by lipoyl(octanoyl) transferase 2: KAFR0H01880 (KAFR_0H01880).
2) [Glycine cleavage system H]-N6-octanoyl-L-lysine <=> Dihydrolipoylprotein. [Glycine cleavage system H]-N6-octanoyl-L-lysine + [Fe-S] cluster scaffold protein carrying a [4Fe-4S]2+ cluster + 2 S-Adenosyl-L-methionine + 2 Reduced [2Fe-2S] ferredoxin + 8 H+ <=> Dihydrolipoylprotein + [Fe-S] cluster scaffold protein + 2 Hydrogen sulfide + 4 Fe2+ + 2 L-Methionine + 2 5'-Deoxyadenosine + 2 Oxidized [2Fe-2S] ferredoxin (R12424, EC 2.8.1.8). Catalysed by lipoyl synthase: KAFR0G02080 (KAFR_0G02080).

## Reaction sequence 58
1) Octanoyl-CoA <=> [Lipoyl-carrier protein E2]-N6-octanoyl-L-lysine. Octanoyl-CoA + Lipoyl-carrier protein E2 <=> [Lipoyl-carrier protein E2]-N6-octanoyl-L-lysine + CoA (R12431, EC 2.3.1.-). Catalysed by octanoyl-CoA:protein transferase: KAFR0A00910 (KAFR_0A00910).
2) [Lipoyl-carrier protein E2]-N6-octanoyl-L-lysine <=> Enzyme N6-(dihydrolipoyl)lysine. [Lipoyl-carrier protein E2]-N6-octanoyl-L-lysine + [Fe-S] cluster scaffold protein carrying a [4Fe-4S]2+ cluster + 2 S-Adenosyl-L-methionine + 2 Reduced [2Fe-2S] ferredoxin + 8 H+ <=> Enzyme N6-(dihydrolipoyl)lysine + [Fe-S] cluster scaffold protein + 2 Hydrogen sulfide + 4 Fe2+ + 2 L-Methionine + 2 5'-Deoxyadenosine + 2 Oxidized [2Fe-2S] ferredoxin (R12423, EC 2.8.1.8). Catalysed by lipoyl synthase: KAFR0G02080.

## Reaction sequence 59 (genes listed for only part of it)
1) Palmitoyl-CoA <=> trans-Hexadec-2-enoyl-CoA. Palmitoyl-CoA + FAD <=> trans-Hexadec-2-enoyl-CoA + FADH2 (R01279, EC 1.3.3.6). Catalysed by acyl-CoA oxidase: KAFR0F04110 (KAFR_0F04110).
2) trans-Hexadec-2-enoyl-CoA <=> (S)-3-Hydroxyhexadecanoyl-CoA. Reaction R04738. No gene is listed for this step.
3) (S)-3-Hydroxyhexadecanoyl-CoA <=> 3-Oxopalmitoyl-CoA. Reaction R04737. No gene is listed for this step.
4) 3-Oxopalmitoyl-CoA <=> Tetradecanoyl-CoA + Acetyl-CoA. Tetradecanoyl-CoA + Acetyl-CoA <=> CoA + 3-Oxopalmitoyl-CoA (R03991, EC 2.3.1.16). Catalysed by acetyl-CoA acyltransferase 1: KAFR0H00110.
5) Tetradecanoyl-CoA <=> trans-Tetradec-2-enoyl-CoA. Tetradecanoyl-CoA + FAD <=> trans-Tetradec-2-enoyl-CoA + FADH2 (R03990, EC 1.3.3.6). Catalysed by acyl-CoA oxidase: KAFR0F04110.
6) trans-Tetradec-2-enoyl-CoA <=> (S)-3-Hydroxytetradecanoyl-CoA. Reaction R04740. No gene is listed for this step.
7) (S)-3-Hydroxytetradecanoyl-CoA <=> 3-Oxotetradecanoyl-CoA. Reaction R04739. No gene is listed for this step.
8) 3-Oxotetradecanoyl-CoA <=> Lauroyl-CoA + Acetyl-CoA. Lauroyl-CoA + Acetyl-CoA <=> CoA + 3-Oxotetradecanoyl-CoA (R03858, EC 2.3.1.16). Catalysed by acetyl-CoA acyltransferase 1: KAFR0H00110.
9) Lauroyl-CoA <=> 2-trans-Dodecenoyl-CoA. Lauroyl-CoA + FAD <=> 2-trans-Dodecenoyl-CoA + FADH2 (R03857, EC 1.3.3.6). Catalysed by acyl-CoA oxidase: KAFR0F04110.
10) 2-trans-Dodecenoyl-CoA <=> (S)-3-Hydroxydodecanoyl-CoA. Reaction R04170. No gene is listed for this step.
11) (S)-3-Hydroxydodecanoyl-CoA <=> 3-Oxododecanoyl-CoA. Reaction R04741. No gene is listed for this step.
12) 3-Oxododecanoyl-CoA <=> Decanoyl-CoA + Acetyl-CoA. Decanoyl-CoA + Acetyl-CoA <=> CoA + 3-Oxododecanoyl-CoA (R04742, EC 2.3.1.16). Catalysed by acetyl-CoA acyltransferase 1: KAFR0H00110.
13) Decanoyl-CoA <=> trans-Dec-2-enoyl-CoA. Decanoyl-CoA + FAD <=> trans-Dec-2-enoyl-CoA + FADH2 (R04754, EC 1.3.3.6). Catalysed by acyl-CoA oxidase: KAFR0F04110.
14) trans-Dec-2-enoyl-CoA <=> (S)-Hydroxydecanoyl-CoA. Reaction R04744. No gene is listed for this step.
15) (S)-Hydroxydecanoyl-CoA <=> 3-Oxodecanoyl-CoA. Reaction R04743. No gene is listed for this step.
16) 3-Oxodecanoyl-CoA <=> Octanoyl-CoA + Acetyl-CoA. Octanoyl-CoA + Acetyl-CoA <=> CoA + 3-Oxodecanoyl-CoA (R03778, EC 2.3.1.16). Catalysed by acetyl-CoA acyltransferase 1: KAFR0H00110.
17) Octanoyl-CoA <=> trans-Oct-2-enoyl-CoA. Octanoyl-CoA + FAD <=> trans-Oct-2-enoyl-CoA + FADH2 (R03777, EC 1.3.3.6). Catalysed by acyl-CoA oxidase: KAFR0F04110.
18) trans-Oct-2-enoyl-CoA <=> (S)-3-Hydroxyoctanoyl-CoA. Reaction R04746. No gene is listed for this step.
19) (S)-3-Hydroxyoctanoyl-CoA <=> 3-Oxooctanoyl-CoA. Reaction R04745. No gene is listed for this step.
20) 3-Oxooctanoyl-CoA <=> Hexanoyl-CoA + Acetyl-CoA. Hexanoyl-CoA + Acetyl-CoA <=> CoA + 3-Oxooctanoyl-CoA (R04747, EC 2.3.1.16). Catalysed by acetyl-CoA acyltransferase 1: KAFR0H00110.
21) Hexanoyl-CoA <=> trans-Hex-2-enoyl-CoA. Hexanoyl-CoA + FAD <=> trans-Hex-2-enoyl-CoA + FADH2 (R04751, EC 1.3.3.6). Catalysed by acyl-CoA oxidase: KAFR0F04110.
22) trans-Hex-2-enoyl-CoA <=> (S)-Hydroxyhexanoyl-CoA. Reaction R04749. No gene is listed for this step.
23) (S)-Hydroxyhexanoyl-CoA <=> 3-Oxohexanoyl-CoA. Reaction R04748. No gene is listed for this step.
24) 3-Oxohexanoyl-CoA <=> Butanoyl-CoA + Acetyl-CoA. Acetyl-CoA + Butanoyl-CoA <=> CoA + 3-Oxohexanoyl-CoA (R01177, EC 2.3.1.16, 2.3.1.9). Catalysed by acetyl-CoA C-acetyltransferase: KAFR0H01560; acetyl-CoA acyltransferase 1: KAFR0H00110.
25) Butanoyl-CoA <=> Crotonoyl-CoA. Butanoyl-CoA + FAD <=> FADH2 + Crotonoyl-CoA (R01175, EC 1.3.3.6). Catalysed by acyl-CoA oxidase: KAFR0F04110.
26) Crotonoyl-CoA <=> (S)-3-Hydroxybutanoyl-CoA. Reaction R03026. No gene is listed for this step.
27) (S)-3-Hydroxybutanoyl-CoA <=> Acetoacetyl-CoA. Reaction R01975. No gene is listed for this step.
28) Acetoacetyl-CoA <=> Acetyl-CoA. Reaction R00238 (KAFR0H01560, KAFR0H00110), as in step 1 of reaction sequence 19.

## Reaction sequence 60 (genes listed for only part of it)
1) GTP <=> Formamidopyrimidine nucleoside triphosphate. GTP + H2O <=> Formamidopyrimidine nucleoside triphosphate (R00428, EC 3.5.4.16). Catalysed by GTP cyclohydrolase IA: KAFR0D01920 (KAFR_0D01920).
2) Formamidopyrimidine nucleoside triphosphate <=> 2,5-Diaminopyrimidine nucleoside triphosphate. Formamidopyrimidine nucleoside triphosphate + H2O <=> 2,5-Diaminopyrimidine nucleoside triphosphate + Formate (R05046, EC 3.5.4.16). Catalysed by GTP cyclohydrolase IA: KAFR0D01920.
3) 2,5-Diaminopyrimidine nucleoside triphosphate <=> 2,5-Diamino-6-(5'-triphosphoryl-3',4'-trihydroxy-2'-oxopentyl)-amino-4-oxopyrimidine (R05048, EC 3.5.4.16). Catalysed by GTP cyclohydrolase IA: KAFR0D01920.
4) 2,5-Diamino-6-(5'-triphosphoryl-3',4'-trihydroxy-2'-oxopentyl)-amino-4-oxopyrimidine <=> 7,8-Dihydroneopterin 3'-triphosphate. 7,8-Dihydroneopterin 3'-triphosphate + H2O <=> 2,5-Diamino-6-(5'-triphosphoryl-3',4'-trihydroxy-2'-oxopentyl)-amino-4-oxopyrimidine (R04639, EC 3.5.4.16). Catalysed by GTP cyclohydrolase IA: KAFR0D01920.
5) 7,8-Dihydroneopterin 3'-triphosphate <=> Dihydroneopterin phosphate. Reaction R04638. No gene is listed for this step.
6) Dihydroneopterin phosphate <=> 7,8-Dihydroneopterin. Reaction R04621. No gene is listed for this step.
* Alternative to steps 5-6: 7,8-Dihydroneopterin 3'-triphosphate <=> 7,8-Dihydroneopterin. 7,8-Dihydroneopterin 3'-triphosphate + 3 H2O <=> 7,8-Dihydroneopterin + 3 Orthophosphate (R04620, EC 3.1.3.1). Catalysed by alkaline phosphatase: KAFR0E02950 (KAFR_0E02950).
7) 7,8-Dihydroneopterin <=> 6-(Hydroxymethyl)-7,8-dihydropterin. 7,8-Dihydroneopterin <=> Glycolaldehyde + 6-(Hydroxymethyl)-7,8-dihydropterin (R03504, EC 4.1.2.25). Catalysed by dihydroneopterin aldolase / 2-amino-4-hydroxy-6-hydroxymethyldihydropteridine diphosphokinase / dihydropteroate synthase: KAFR0D03830 (KAFR_0D03830).
8) 6-(Hydroxymethyl)-7,8-dihydropterin <=> 6-Hydroxymethyl-7,8-dihydropterin diphosphate. ATP + 6-(Hydroxymethyl)-7,8-dihydropterin <=> AMP + 6-Hydroxymethyl-7,8-dihydropterin diphosphate (R03503, EC 2.7.6.3). Catalysed by dihydroneopterin aldolase / 2-amino-4-hydroxy-6-hydroxymethyldihydropteridine diphosphokinase / dihydropteroate synthase: KAFR0D03830.
9) From the product of step 7: 6-(Hydroxymethyl)-7,8-dihydropterin <=> Dihydropteroate. 6-(Hydroxymethyl)-7,8-dihydropterin + 4-Aminobenzoate <=> Dihydropteroate + H2O (R03066, EC 2.5.1.15). Catalysed by dihydroneopterin aldolase / 2-amino-4-hydroxy-6-hydroxymethyldihydropteridine diphosphokinase / dihydropteroate synthase: KAFR0D03830.
10) From the product of step 8: 6-Hydroxymethyl-7,8-dihydropterin diphosphate <=> Dihydropteroate. 6-Hydroxymethyl-7,8-dihydropterin diphosphate + 4-Aminobenzoate <=> Diphosphate + Dihydropteroate (R03067, EC 2.5.1.15). Catalysed by dihydroneopterin aldolase / 2-amino-4-hydroxy-6-hydroxymethyldihydropteridine diphosphokinase / dihydropteroate synthase: KAFR0D03830.
11) Dihydropteroate <=> Dihydrofolate. ATP + Dihydropteroate + L-Glutamate <=> ADP + Orthophosphate + Dihydrofolate (R02237, EC 6.3.2.12, 6.3.2.17). Catalysed by folylpolyglutamate synthase: KAFR0A03820 (KAFR_0A03820); dihydrofolate synthase: KAFR0D02970 (KAFR_0D02970).
12) Dihydrofolate <=> Tetrahydrofolate. Tetrahydrofolate + NAD+ <=> Dihydrofolate + NADH + H+ (R00936, EC 1.5.1.3). Catalysed by dihydrofolate reductase: KAFR0A03760 (KAFR_0A03760). Alternatively: Tetrahydrofolate + NADP+ <=> Dihydrofolate + NADPH + H+ (R00939, EC 1.5.1.3). Catalysed by dihydrofolate reductase: KAFR0A03760.

## Reaction sequence 61 (genes listed for only part of it)
1) L-Aspartate <=> 4-Phospho-L-aspartate. Reaction R00480 (KAFR0L00780), as in step 1 of reaction sequence 23.
2) 4-Phospho-L-aspartate <=> L-Aspartate 4-semialdehyde. Reaction R02291 (KAFR0B05830), as in step 2 of reaction sequence 23.
3) L-Aspartate 4-semialdehyde <=> L-Homoserine. Reaction R01773 (KAFR0B06920), as in step 3 of reaction sequence 23. Alternatively: Reaction R01775 (KAFR0B06920), as in step 3 of reaction sequence 23.
4) L-Homoserine <=> O-Succinyl-L-homoserine. Succinyl-CoA + L-Homoserine <=> CoA + O-Succinyl-L-homoserine (R01777, EC 2.3.1.46). Catalysed by homoserine O-acetyltransferase/O-succinyltransferase: KAFR0D04000 (KAFR_0D04000).
5) O-Succinyl-L-homoserine <=> L-Cystathionine. O-Succinyl-L-homoserine + L-Cysteine <=> L-Cystathionine + Succinate (R03260, EC 2.5.1.48). Catalysed by cystathionine gamma-synthase: KAFR0B06830 (KAFR_0B06830).
6) From the product of step 3: L-Homoserine <=> O-Phospho-L-homoserine. Reaction R01771 (KAFR0E01770), as in step 4 of reaction sequence 23.
7) O-Phospho-L-homoserine <=> L-Cystathionine. Reaction R13363. No gene is listed for this step.
8) L-Cystathionine <=> L-Homocysteine. Reaction R01286. No gene is listed for this step.
9) L-Homocysteine <=> L-Methionine. 5-Methyltetrahydropteroyltri-L-glutamate + L-Homocysteine <=> Tetrahydropteroyltri-L-glutamate + L-Methionine (R04405, EC 2.1.1.14). Catalysed by 5-methyltetrahydropteroyltriglutamate--homocysteine methyltransferase: KAFR0K01750 (KAFR_0K01750).

## Reaction sequence 62 (genes listed for only part of it)
1) D-Ribulose 1,5-bisphosphate <=> 2-Phosphoglycolate + 3-Phospho-D-glycerate. Reaction R03140. No gene is listed for this step.
2) 2-Phosphoglycolate <=> Glycolate. Reaction R01334. No gene is listed for this step.
3) Glycolate + Oxygen <=> Glyoxylate + Hydrogen peroxide. Reaction R00475. No gene is listed for this step.
4) Hydrogen peroxide => Oxygen. 2 Hydrogen peroxide <=> Oxygen + 2 H2O (R00009, EC 1.11.1.6). Catalysed by catalase: KAFR0E02930 (KAFR_0E02930).
5) From the product of step 3: Glyoxylate + L-Glutamate <=> 2-Oxoglutarate + Glycine. Glycine + 2-Oxoglutarate <=> Glyoxylate + L-Glutamate (R00372, EC 2.6.1.44). Catalysed by alanine-glyoxylate transaminase / serine-glyoxylate transaminase / serine-pyruvate transaminase: KAFR0C03500 (KAFR_0C03500).
* Alternative to step 5: Glyoxylate <=> Glycine. L-Alanine + Glyoxylate <=> Pyruvate + Glycine (R00369, EC 2.6.1.44). Catalysed by alanine-glyoxylate transaminase / serine-glyoxylate transaminase / serine-pyruvate transaminase: KAFR0C03500.
6) Glycine <=> L-Serine. Reaction R00945 (KAFR0C03490, KAFR0C04320, KAFR0D00990), as in step 1 of reaction sequence 27.
7) L-Serine + Glyoxylate <=> Hydroxypyruvate + Glycine (R00588, EC 2.6.1.45). Catalysed by alanine-glyoxylate transaminase / serine-glyoxylate transaminase / serine-pyruvate transaminase: KAFR0C03500.
8) Hydroxypyruvate <=> D-Glycerate. D-Glycerate + NAD+ <=> Hydroxypyruvate + NADH + H+ (R01388, EC 1.1.1.26). Catalysed by glyoxylate reductase: KAFR0D03980 (KAFR_0D03980).
9) D-Glycerate <=> 3-Phospho-D-glycerate. ATP + D-Glycerate <=> ADP + 3-Phospho-D-glycerate (R01514, EC 2.7.1.31). Catalysed by D-glycerate 3-kinase: KAFR0B04030 (KAFR_0B04030).
10) From the product of step 7: Glycine <=> Ammonia. Reaction R01221 (KAFR0A07180, KAFR0D01070, KAFR0E01140, KAFR0K00450), as in step 4 of reaction sequence 34.

## Reaction sequence 63 (genes listed for only part of it)
1) L-Glutamyl-tRNA(Glu) <=> (S)-4-Amino-5-oxopentanoate. Reaction R04109. No gene is listed for this step.
2) (S)-4-Amino-5-oxopentanoate <=> 5-Aminolevulinate. Reaction R02272. No gene is listed for this step.
3) 5-Aminolevulinate <=> Porphobilinogen. Reaction R00036 (KAFR0F03680), as in step 2 of reaction sequence 15.
4) Porphobilinogen <=> Hydroxymethylbilane. Reaction R00084 (KAFR0H01650), as in step 3 of reaction sequence 15.
5) Hydroxymethylbilane <=> Uroporphyrinogen III. Reaction R03165 (KAFR0A04180), as in step 4 of reaction sequence 15.
6) Uroporphyrinogen III <=> Precorrin 2. 2 S-Adenosyl-L-methionine + Uroporphyrinogen III <=> 2 S-Adenosyl-L-homocysteine + Precorrin 2 (R03194, EC 2.1.1.107). Catalysed by uroporphyrin-III C-methyltransferase: KAFR0H00470 (KAFR_0H00470).
7) Precorrin 2 <=> Sirohydrochlorin. Precorrin 2 + NAD+ <=> Sirohydrochlorin + NADH + H+ (R03947, EC 1.3.1.76). Catalysed by precorrin-2 dehydrogenase / sirohydrochlorin ferrochelatase: KAFR0G02310 (KAFR_0G02310).
8) Sirohydrochlorin <=> Siroheme. Siroheme + 2 H+ <=> Fe2+ + Sirohydrochlorin (R02864, EC 4.99.1.4). Catalysed by precorrin-2 dehydrogenase / sirohydrochlorin ferrochelatase: KAFR0G02310.

## Reaction sequence 64 (genes listed for only part of it)
1) L-Glutamyl-tRNA(Glu) <=> (S)-4-Amino-5-oxopentanoate. Reaction R04109. No gene is listed for this step.
2) (S)-4-Amino-5-oxopentanoate <=> 5-Aminolevulinate. Reaction R02272. No gene is listed for this step.
3) 5-Aminolevulinate <=> Porphobilinogen. Reaction R00036 (KAFR0F03680), as in step 2 of reaction sequence 15.
4) Porphobilinogen <=> Hydroxymethylbilane. Reaction R00084 (KAFR0H01650), as in step 3 of reaction sequence 15.
5) Hydroxymethylbilane <=> Uroporphyrinogen III. Reaction R03165 (KAFR0A04180), as in step 4 of reaction sequence 15.
6) Uroporphyrinogen III <=> Coproporphyrinogen III. Reaction R03197 (KAFR0H01360), as in step 5 of reaction sequence 15.
7) Coproporphyrinogen III <=> Coproporphyrin III. Coproporphyrinogen III + 3 Oxygen <=> Coproporphyrin III + 3 Hydrogen peroxide (R04178, EC 1.3.3.15). Catalysed by protoporphyrinogen/coproporphyrinogen III oxidase: KAFR0G02770.
8) Coproporphyrin III <=> Fe-coproporphyrin III. Fe-coproporphyrin III + 2 H+ <=> Coproporphyrin III + Fe2+ (R11329, EC 4.99.1.9). Catalysed by protoporphyrin/coproporphyrin ferrochelatase: KAFR0G02480.
9) Fe-coproporphyrin III <=> Heme. Reaction R11522. No gene is listed for this step.

## Reaction sequence 65 (genes listed for only part of it)
1) (6Z,9Z,12Z,15Z,18Z,21Z)-Tetracosahexaenoyl-CoA => (2E,6Z,9Z,12Z,15Z,18Z,21Z)-Tetracosaheptaenoyl-CoA. (6Z,9Z,12Z,15Z,18Z,21Z)-Tetracosahexaenoyl-CoA + Oxygen <=> (2E,6Z,9Z,12Z,15Z,18Z,21Z)-Tetracosaheptaenoyl-CoA + Hydrogen peroxide (R07934, EC 1.3.3.6). Catalysed by acyl-CoA oxidase: KAFR0F04110.
2) (2E,6Z,9Z,12Z,15Z,18Z,21Z)-Tetracosaheptaenoyl-CoA => (3R,6Z,9Z,12Z,15Z,18Z,21Z)-3-Hydroxytetracosahexaenoyl-CoA. Reaction R07935. No gene is listed for this step.
3) (3R,6Z,9Z,12Z,15Z,18Z,21Z)-3-Hydroxytetracosahexaenoyl-CoA => (6Z,9Z,12Z,15Z,18Z,21Z)-3-Oxotetracosahexaenoyl-CoA. Reaction R07936. No gene is listed for this step.
4) (6Z,9Z,12Z,15Z,18Z,21Z)-3-Oxotetracosahexaenoyl-CoA => (4Z,7Z,10Z,13Z,16Z,19Z)-Docosahexaenoyl-CoA. (4Z,7Z,10Z,13Z,16Z,19Z)-Docosahexaenoyl-CoA + Acetyl-CoA <=> CoA + (6Z,9Z,12Z,15Z,18Z,21Z)-3-Oxotetracosahexaenoyl-CoA (R07937, EC 2.3.1.16). Catalysed by acetyl-CoA acyltransferase 1: KAFR0H00110.
5) New starting compound: (6Z,9Z,12Z,15Z,18Z)-Tetracosapentaenoyl-CoA => (2E,6Z,9Z,12Z,15Z,18Z)-Tetracosahexaenoyl-CoA. (6Z,9Z,12Z,15Z,18Z)-Tetracosapentaenoyl-CoA + Oxygen <=> (2E,6Z,9Z,12Z,15Z,18Z)-Tetracosahexaenoyl-CoA + Hydrogen peroxide (R07950, EC 1.3.3.6). Catalysed by acyl-CoA oxidase: KAFR0F04110.
6) (2E,6Z,9Z,12Z,15Z,18Z)-Tetracosahexaenoyl-CoA => (3R,6Z,9Z,12Z,15Z,18Z)-3-Hydroxytetracosapentaenoyl-CoA. Reaction R07951. No gene is listed for this step.
7) (3R,6Z,9Z,12Z,15Z,18Z)-3-Hydroxytetracosapentaenoyl-CoA => (6Z,9Z,12Z,15Z,18Z)-3-Oxotetracosapentaenoyl-CoA. Reaction R07952. No gene is listed for this step.
8) (6Z,9Z,12Z,15Z,18Z)-3-Oxotetracosapentaenoyl-CoA => (4Z,7Z,10Z,13Z,16Z)-Docosapentaenoyl-CoA. (4Z,7Z,10Z,13Z,16Z)-Docosapentaenoyl-CoA + Acetyl-CoA <=> CoA + (6Z,9Z,12Z,15Z,18Z)-3-Oxotetracosapentaenoyl-CoA (R07953, EC 2.3.1.16). Catalysed by acetyl-CoA acyltransferase 1: KAFR0H00110.

## Reaction sequence 66 (genes listed for only part of it)
1) Glycine + NAD+ <=> ADP-5-ethyl-4-methylthiazole-2-carboxylate. Reaction R10685. No gene is listed for this step.
2) ADP-5-ethyl-4-methylthiazole-2-carboxylate <=> 2-(2-Carboxy-4-methylthiazol-5-yl)ethyl phosphate. Reaction R10711. No gene is listed for this step.
3) New starting compound: Pyridoxal phosphate <=> 4-Amino-2-methyl-5-(phosphooxymethyl)pyrimidine. Reaction R10686. No gene is listed for this step.
4) 4-Amino-2-methyl-5-(phosphooxymethyl)pyrimidine <=> 4-Amino-5-hydroxymethyl-2-methylpyrimidine diphosphate. ATP + 4-Amino-2-methyl-5-(phosphooxymethyl)pyrimidine <=> ADP + 4-Amino-5-hydroxymethyl-2-methylpyrimidine diphosphate (R04509, EC 2.7.4.7). Catalysed by hydroxymethylpyrimidine/phosphomethylpyrimidine kinase / thiaminase: KAFR0C00950 (KAFR_0C00950).
5) 4-Amino-5-hydroxymethyl-2-methylpyrimidine diphosphate + 2-(2-Carboxy-4-methylthiazol-5-yl)ethyl phosphate <=> Thiamin monophosphate. 4-Amino-5-hydroxymethyl-2-methylpyrimidine diphosphate + 2-(2-Carboxy-4-methylthiazol-5-yl)ethyl phosphate <=> Thiamin monophosphate + Diphosphate + CO2 (R10712, EC 2.5.1.3). Catalysed by thiamine-phosphate diphosphorylase / hydroxyethylthiazole kinase: KAFR0K00230 (KAFR_0K00230).
6) Thiamin monophosphate <=> Thiamine. Thiamin monophosphate + H2O <=> Thiamine + Orthophosphate (R02135, EC 3.1.3.1, 3.1.3.2). Catalysed by alkaline phosphatase: KAFR0E02950; low molecular weight phosphotyrosine protein phosphatase: KAFR0H00850 (KAFR_0H00850).
7) Thiamine <=> Thiamin diphosphate. ATP + Thiamine <=> AMP + Thiamin diphosphate (R00619, EC 2.7.6.2). Catalysed by thiamine pyrophosphokinase: KAFR0E02510 (KAFR_0E02510).

## Reaction sequence 67 (genes listed for only part of it)
1) L-Glutamate <=> N-Acetyl-L-glutamate. Acetyl-CoA + L-Glutamate <=> CoA + N-Acetyl-L-glutamate (R00259, EC 2.3.1.1). Catalysed by amino-acid N-acetyltransferase: KAFR0A01640 (KAFR_0A01640); glutamate N-acetyltransferase / amino-acid N-acetyltransferase: KAFR0A00340 (KAFR_0A00340).
2) N-Acetyl-L-glutamate <=> N-Acetyl-L-glutamate 5-phosphate. Reaction R02649. No gene is listed for this step.
3) N-Acetyl-L-glutamate 5-phosphate <=> N-Acetyl-L-glutamate 5-semialdehyde. Reaction R03443. No gene is listed for this step.
4) N-Acetyl-L-glutamate 5-semialdehyde <=> N-Acetylornithine. N-Acetylornithine + 2-Oxoglutarate <=> N-Acetyl-L-glutamate 5-semialdehyde + L-Glutamate (R02283, EC 2.6.1.11). Catalysed by acetylornithine aminotransferase: KAFR0I02890 (KAFR_0I02890).
5) N-Acetylornithine <=> L-Ornithine. N-Acetylornithine + L-Glutamate <=> L-Ornithine + N-Acetyl-L-glutamate (R02282, EC 2.3.1.35). Catalysed by glutamate N-acetyltransferase / amino-acid N-acetyltransferase: KAFR0A00340.

## Reaction sequence 68
1) 1-Phosphatidyl-D-myo-inositol <=> 1-Phosphatidyl-1D-myo-inositol 4-phosphate. ATP + 1-Phosphatidyl-D-myo-inositol <=> ADP + 1-Phosphatidyl-1D-myo-inositol 4-phosphate (R03361, EC 2.7.1.67). Catalysed by phosphatidylinositol 4-kinase A: KAFR0F03050 (KAFR_0F03050); phosphatidylinositol 4-kinase B: KAFR0D03930 (KAFR_0D03930).

Name of this pathway: Metabolic pathways - Kazachstania africana
KEGG pathway kaf01100
